C5-Branched dibasic acid metabolism in Listeria monocytogenes serotype 1/2a (strain 08-5578)
Subsystem of Path2Models BMID000000140320, a genome-scale metabolic model of Listeria monocytogenes serotype 1/2a (strain 08-5578). It holds 5 reactions and 9 genes.
The model assigns no subsystems; reactions are grouped by the KEGG pathway of their KEGG reaction, so a group may be only a fragment of its pathway. Arrows are two-way because the pipeline did not curate directions.

reaction | equation | compartment | EC | gene rule | PMID
R03898 | H2O + citraconate(2-) ⇌ D-erythro-3-methylmalate(2-) | intracellular | 4.2.1.35 | LM5578_2191 or LM5578_2192 | -
(2R,3S)-3-methylmalate:NAD+ oxidoreductase | NADH(2-) + CO(2) + 2-oxobutanoate ⇌ D-erythro-3-methylmalate(2-) + NAD(+) | intracellular | 1.1.1.85, 1.1.1.n5 | LM5578_2190 | -
(R)-2-Methylmalate hydro-lyase | H2O + citraconate(2-) ⇌ D-citramalate(2-) | intracellular | 4.2.1.35 | LM5578_2191 or LM5578_2192 | -
pyruvate:pyruvate acetaldehydetransferase (decarboxylating) | H(+) + 2 pyruvate ⇌ CO(2) + 2-acetyllactate | intracellular | 2.2.1.6, 4.1.3.18 | LM5578_2185 or LM5578_2186 or LM5578_2208 or MetaCyc_GJ8G_2216_MONOMER or MetaCyc_GJ8G_2238_MONOMER | -
2-Acetolactate carboxy-lyase | H(+) + 2-acetyllactate ⇌ CO(2) + (R)-acetoin | intracellular | 4.1.1.5 | LM5578_2194 | -